MetaCyc:sucrose degradation II (sucrose synthase) in an organism or community that the file does not name
Subsystem of Model Exported from COBRA Toolbox (emilpaulitz/PCM), a genome-scale metabolic model of an organism or community that the file does not name. It holds 4 reactions and 3 genes.

1. alpha-D-Glucose 6-phosphate ketol-isomerase, EC 5.3.1.9
   alpha-D-Glucose 6-phosphate <=> D-Fructose 6-phosphate  (chloroplast)
   Genes: ATTaz_0_4G31700

2. Phosphoglucomutase, EC 5.4.2.2
   beta-D-glucose 6-phosphate <=> Glucose 1-phosphate  (chloroplast)
   Genes: ATTaz_0_5G50540

3. alpha-D-glucose 1,6-phosphomutase, EC 5.4.2.2
   2 H+, proton + Glucose 1-phosphate <=> D-Glucose 6-phosphate  (chloroplast)
   Genes: ATTaz_0_5G50540

4. UDPG pyrophosphorylase, EC 2.7.7.9
   Uridine triphosphate + H+, proton + Glucose 1-phosphate <=> Diphosphate, Pyrophosphate + UDP-Glucose  (chloroplast)
   Genes: ATTaz_0_3G51470